Pathway: Pentose and glucuronate interconversions - Burkholderia sp. THE68
KEGG pathway burt00040
Organism: Burkholderia sp. THE68 (Prokaryotes > Bacteria > Betaproteobacteria > Burkholderia)
Genes are placed on KEGG's reference pathway by orthology. The organism may not use every step.
Only part of this genome's gene assignments is listed here.
Class: Metabolism > Carbohydrate metabolism

Reactions
  UDP-glucose <=> UDP-glucuronate. UDP-glucose + H2O + 2 NAD+ <=> UDP-glucuronate + 2 NADH + 2 H+ (R00286, EC 1.1.1.22). Catalysed by UDPglucose 6-dehydrogenase: udg (BTHE68_18640).
  Pectate => Digalacturonate. Pectate + H2O <=> Digalacturonate + Pectate (R02360, EC 3.2.1.15). Catalysed by polygalacturonase: pglA (BTHE68_60500).
  D-Glucose 1-phosphate => UDP-glucose. UTP + D-Glucose 1-phosphate <=> Diphosphate + UDP-glucose (R00289, EC 2.7.7.9). Catalysed by UTP--glucose-1-phosphate uridylyltransferase: galU-1 (BTHE68_16870).
  D-Tagaturonate => D-Altronate. D-Altronate + NAD+ <=> D-Tagaturonate + NADH + H+ (R02555, EC 1.1.1.58). Catalysed by tagaturonate reductase: uxaB (BTHE68_22380).
  2,5-Dioxopentanoate => 2-Oxoglutarate. 2,5-Dioxopentanoate + NAD+ + H2O <=> 2-Oxoglutarate + NADH + H+ (R11768, EC 1.2.1.-). Catalysed by alpha-ketoglutaric semialdehyde dehydrogenase: BTHE68_51070.
  Pectate => D-Galacturonate. Pectate + H2O <=> D-Galacturonate + Pectate (R01982, EC 3.2.1.15). Catalysed by polygalacturonase: pglA.
  D-Ribulose 5-phosphate <=> D-Xylulose 5-phosphate (R01529, EC 5.1.3.1). Catalysed by ribulose-phosphate 3-epimerase: rpe (BTHE68_22020).
  D-Ribulose 1-phosphate <=> Glycerone phosphate + Glycolaldehyde (R12696, EC 4.1.2.17). Catalysed by L-fuculose-phosphate aldolase: BTHE68_40400.
  Ribitol <=> D-Ribulose. Ribitol + NAD+ <=> D-Ribulose + NADH + H+ (R01895, EC 1.1.1.56). Catalysed by ribitol 2-dehydrogenase: rdh_1 (BTHE68_39500), rdh_2 (BTHE68_62900).
  D-Arabitol <=> D-Xylulose. D-Arabitol + NAD+ <=> D-Xylulose + NADH + H+ (R05604, EC 1.1.1.11). Catalysed by D-arabinitol 4-dehydrogenase: dalD (BTHE68_05120).
